One subsystem of 196620.5 (emmamglass/PATHGENN), a genome-scale metabolic model of Staphylococcus aureus subsp. aureus MW2: 10 reactions and 15 genes.
The model file names no subsystems; reactions are grouped by the subsystem or pathway that their identifiers have in BiGG, VMH, KEGG or MetaCyc, so a group may be only a fragment of its pathway.
Identifiers like pswu:SY83_20725 are KEGG genes, often of other species, which seem to stand in for this genome's matching genes.

1. 5-amino-6-(5-phosphoribitylamino)uracil phosphatase, EC 3.1.3.-, 3.1.3.104
   5-Amino-6--5-phosphoribitylaminouracil + H2O -> 4--1-D-Ribitylamino-5-aminouracil + Phosphate  (cytosol)
   Genes: pswu:SY83_20725 or blh:BaLi_c38460 or erm:EYR00_04730 or pll:I858_008085 or sau:SA0832 or csi:P262_03775 or scoh:BZ166_06450

2. 5-amino-6-(D-ribitylamino)uracil butanedionetransferase, EC 2.5.1.78
   3-4-dihydroxy-2-butanone4-phosphate + 4--1-D-Ribitylamino-5-aminouracil -> 6-7-Dimethyl-8--1-D-ribityllumazine + 2 H2O + Phosphate + H+  (cytosol)
   Genes: sau:SA1586

3. 6,7-Dimethyl-8-(1-D-ribityl)lumazine:6,7-dimethyl-8-(1-D-ribityl), EC 2.5.1.9
   H+ + 2 6-7-Dimethyl-8--1-D-ribityllumazine -> Riboflavin + 4--1-D-Ribitylamino-5-aminouracil  (cytosol)
   Genes: sam:MW1710

4. ATP:riboflavin 5'-phosphotransferase, EC 2.7.1.26
   Riboflavin + ATP <-> ADP + FMN  (cytosol)
   Genes: sbr:SY1_23010 or clo:HMPREF0868_0253 or sau:SA1115

5. ATP:FMN adenylyltransferase, EC 2.7.7.2
   ATP + FMN -> FAD + PPi  (cytosol)
   Genes: sbr:SY1_23010 or clo:HMPREF0868_0253 or sau:SA1115

6. Fmn Hydrolase, EC 3.1.3.-, 3.1.3.102, 3.1.3.2
   H2O + FMN -> Phosphate + H+ + Riboflavin  (cytosol)
   Genes: erm:EYR00_04730 or csi:P262_03775 or scoh:BZ166_06450 or prg:RB151_023360

7. 5-Amino-6-(5-Phosphoribitylamino)Uracil:Nadp+ 1'-Oxidoreductase, EC 1.1.1.193
   NADP + 5-Amino-6--5-phosphoribitylaminouracil <-> NADPH + H+ + 5-Amino-6--5-phosphoribosylaminouracil  (cytosol)
   Genes: sam:MW1711

8. 3,4-Dihydroxy-2-butanone 4-phosphate synthase, EC 4.1.99.12
   D-Ribulose5-phosphate -> Formate + H+ + 3-4-dihydroxy-2-butanone4-phosphate  (cytosol)
   Genes: sam:MW1709

9. GTP 7,8-8,9-dihydrolase (diphosphate-forming), EC 3.5.4.25
   3 H2O + GTP -> PPi + Formate + 3 H+ + 2,5-Diamino-6-(5'-phosphoribosylamino)-4-pyrimidineone  (cytosol)
   Genes: sam:MW1709

10. 2,5-Diamino-6-hydroxy-4-(5-phosphoribosylamino)-pyrimidine 2-aminohydrolase, EC 3.5.4.26
   2,5-Diamino-6-(5'-phosphoribosylamino)-4-pyrimidineone + H2O + H+ -> 5-Amino-6--5-phosphoribosylaminouracil + NH3  (cytosol)
   Genes: sam:MW1711

Genes: sbr:SY1_23010, clo:HMPREF0868_0253, sau:SA1115, pswu:SY83_20725, blh:BaLi_c38460, erm:EYR00_04730, pll:I858_008085, sau:SA0832, csi:P262_03775, scoh:BZ166_06450, prg:RB151_023360, sau:SA1586, sam:MW1711, sam:MW1710, sam:MW1709

Subsystem: Riboflavin metabolism